One subsystem of Tissue (WalhoutLab/eFPA), a genome-scale metabolic model of an organism or community that the file does not name: 16 reactions and 15 genes.

1. RC00508_I, EC 3.1.3.7
   H2O + 3'-Phosphoadenylyl sulfate => Phosphate + Adenosine 5'-phosphosulfate  (cytosol)
   Genes: bpnt-1_I or gpap-1_I

2. RC00508_X, EC 3.1.3.7
   H2O + 3'-Phosphoadenylyl sulfate => Phosphate + Adenosine 5'-phosphosulfate  (cytosol)
   Genes: bpnt-1_X or gpap-1_X

3. RM00533_I, EC 1.8.3.1
   H2O [cytosol] + Sulfite [cytosol] + O2 [mitochondrion] => Sulfate [cytosol] + Hydrogen peroxide [mitochondrion]
   Genes: suox-1_I

4. RM00533_X, EC 1.8.3.1
   H2O [cytosol] + Sulfite [cytosol] + O2 [mitochondrion] => Sulfate [cytosol] + Hydrogen peroxide [mitochondrion]
   Genes: suox-1_X

5. RMC0054_I, EC 1.8.3.1
   H2O [cytosol] + Sulfite [cytosol] + 2 Ferricytochrome c [mitochondrion] => 2 H+ [cytosol] + 2 Ferrocytochrome C [mitochondrion] + Sulfate [cytosol]
   Genes: suox-1_I and (cyc-2.1_I or cyc-2.2_I)

6. RMC0054_X, EC 1.8.3.1
   H2O [cytosol] + Sulfite [cytosol] + 2 Ferricytochrome c [mitochondrion] => 2 H+ [cytosol] + 2 Ferrocytochrome C [mitochondrion] + Sulfate [cytosol]
   Genes: suox-1_X and (cyc-2.1_X or cyc-2.2_X)

7. RMC0077_I, EC 1.8.5.-
   Ubiquinone + Hydrogen sulfide => Sulfur + Ubiquinol  (mitochondrion)
   Genes: sqrd-1_I

8. RM00781_I, EC 1.13.11.18
   H2O + O2 + Sulfur => 2 H+ + Sulfite  (mitochondrion)
   Genes: ethe-1_I

9. RM01875_I, EC 2.8.1.3
   Oxidized glutathione + Sulfite + Hydrogen sulfide <=> 2 Reduced glutathione + Thiosulfate  (mitochondrion)
   Genes: unknown gene

10. RM10151_I
   5 H2O + 8 Ferricytochrome c + Thiosulfate => 10 H+ + 8 Ferrocytochrome C + 2 Sulfate  (mitochondrion)
   Genes: cyc-2.1_I or cyc-2.2_I

11. RMC0077_X, EC 1.8.5.-
   Ubiquinone + Hydrogen sulfide => Sulfur + Ubiquinol  (mitochondrion)
   Genes: sqrd-1_X

12. RM00781_X, EC 1.13.11.18
   H2O + O2 + Sulfur => 2 H+ + Sulfite  (mitochondrion)
   Genes: ethe-1_X

13. RM01875_X, EC 2.8.1.3
   Oxidized glutathione + Sulfite + Hydrogen sulfide <=> 2 Reduced glutathione + Thiosulfate  (mitochondrion)
   Genes: unknown gene

14. RM10151_X
   5 H2O + 8 Ferricytochrome c + Thiosulfate => 10 H+ + 8 Ferrocytochrome C + 2 Sulfate  (mitochondrion)
   Genes: cyc-2.1_X or cyc-2.2_X

15. TCM5008_I
   Hydrogen sulfide [mitochondrion] <=> Hydrogen sulfide [cytosol]
   Genes: ND

16. TCM5008_X
   Hydrogen sulfide [mitochondrion] <=> Hydrogen sulfide [cytosol]
   Genes: ND

Genes: bpnt-1_I, gpap-1_I, bpnt-1_X, gpap-1_X, suox-1_I, suox-1_X, ethe-1_I, ethe-1_X, cyc-2.1_I, cyc-2.2_I, cyc-2.1_X, cyc-2.2_X, sqrd-1_I, sqrd-1_X, ND

Subsystem: Sulfur metabolism